Lactobacillus acetotolerans strain UBA1029 (Tjmoutinho/Lactobacillus): Chloroalkane and chloroalkene degradation
Organism: Lactobacillus acetotolerans
3 reactions and 2 genes.
The model file names no subsystems; reactions are grouped by the subsystem or pathway that their identifiers have in BiGG, VMH, KEGG or MetaCyc, so a group may be only a fragment of its pathway.

1. trans-3-Chloro-2-propene-1-ol:NAD+ oxidoreductase (rxn14054_c), EC 1.1.1.1
   NAD + trans-3-Chloro-2-propene-1-ol <=> NADH + H+ + 3-Chloroallyl aldehyde  (cytosol)
   Genes: 1600_._10_._peg_._1125

2. cis-3-Chloro-2-propene-1-ol:NAD+ oxidoreductase (rxn14089_c), EC 1.1.1.1
   NAD + cis-3-Chloro-2-propene-1-ol <=> NADH + H+ + cis-3-Chloroallyl aldehyde  (cytosol)
   Genes: 1600_._10_._peg_._1125

3. dichloromethane chloride-lyase (adding H2O; chloride-hydrolysing; formaldehyde-forming) (rxn00428_c), EC 4.5.1.3
   H2O + Dichloromethane <=> Formaldehyde + 2 H+ + 2 Cl-  (cytosol)
   Genes: 1600_._10_._peg_._404